One subsystem of EMBL GEMs Lactobacillus reuteri DSM 20016, a genome-scale metabolic model of Lactobacillus reuteri DSM 20016: 11 reactions and 10 genes.
The model file names no subsystems; reactions are grouped by the subsystem or pathway that their identifiers have in BiGG, VMH, KEGG or MetaCyc, so a group may be only a fragment of its pathway.

reaction | equation | compartment | EC | gene rule | PMID
Aspartate kinase | L-Aspartate + ATP ⇌ 4-Phospho-L-aspartate + ADP | cytosol | 2.7.2.4 | WP_003668299.1 | -
Aspartate-semialdehyde dehydrogenase | L-Aspartate 4-semialdehyde + Nicotinamide adenine dinucleotide phosphate + Phosphate ⇌ 4-Phospho-L-aspartate + H+ + Nicotinamide adenine dinucleotide phosphate - reduced | cytosol | 1.2.1.11 | WP_003668286.1 | -
L-allo-threonine dehydrogenase | L-Allo-threonine + Nicotinamide adenine dinucleotide phosphate ⇌ L-2-Amino-3-oxobutanoate + H+ + Nicotinamide adenine dinucleotide phosphate - reduced | cytosol | 1.1.1.381 | WP_012390529.1 | -
Homoserine dehydrogenase (NADPH) | L-Homoserine + Nicotinamide adenine dinucleotide phosphate ⇌ L-Aspartate 4-semialdehyde + H+ + Nicotinamide adenine dinucleotide phosphate - reduced | cytosol | 1.1.1.3 | - | -
Dihydrodipicolinate synthase | L-Aspartate 4-semialdehyde + Pyruvate → 2,3-Dihydrodipicolinate + H+ + 2 H2O | cytosol | - | WP_003668292.1 | -
Dihydrodipicolinate reductase (NADPH) | 2,3-Dihydrodipicolinate + H+ + Nicotinamide adenine dinucleotide phosphate - reduced → Nicotinamide adenine dinucleotide phosphate + 2,3,4,5-Tetrahydrodipicolinate | cytosol | 1.3.1.26 | WP_003668290.1 | -
Tetrahydrodipicolinate succinylase | H2O + Succinyl-CoA + 2,3,4,5-Tetrahydrodipicolinate → Coenzyme A + N-Succinyl-2-L-amino-6-oxoheptanedioate | cytosol | 2.3.1.117 | - | -
Succinyldiaminopimelate transaminase | 2-Oxoglutarate + N-Succinyl-LL-2,6-diaminoheptanedioate ⇌ L-Glutamate + N-Succinyl-2-L-amino-6-oxoheptanedioate | cytosol | 2.6.1.17 | - | -
Succinyl-diaminopimelate desuccinylase | H2O + N-Succinyl-LL-2,6-diaminoheptanedioate → LL-2,6-Diaminoheptanedioate + Succinate | cytosol | 3.5.1.18 | WP_003667451.1 or WP_003668542.1 or WP_003668880.1 | -
Diaminopimelate epimerase | LL-2,6-Diaminoheptanedioate ⇌ Meso-2,6-Diaminoheptanedioate | cytosol | 5.1.1.7 | WP_003668300.1 | -
Diaminopimelate decarboxylase | Meso-2,6-Diaminoheptanedioate + H+ → CO2 + L-Lysine | cytosol | 4.1.1.20 | WP_011953429.1 | -

Subsystem: Threonine and Lysine Metabolism